Transport, Outer Membrane Porin in Chlorobium phaeobacteroides BS1
Subsystem of EMBL GEMs Chlorobium phaeobacteroides BS1, a genome-scale metabolic model of Chlorobium phaeobacteroides BS1. It holds 50 reactions and 2 genes.
The model file names no subsystems; reactions are grouped by the subsystem or pathway that their identifiers have in BiGG, VMH, KEGG or MetaCyc, so a group may be only a fragment of its pathway.

reaction | equation | compartment | EC | gene rule | PMID
Acetate transport via diffusion (extracellular to periplasm) | Acetate [extracellular space] ⇌ Acetate [periplasm] | several | - | WP_012475447.1 | -
D-alanyl-D-alanine (DalaDala) transport via diffusion (extracellular to periplasm) | D-Alanyl-D-alanine [extracellular space] ⇌ D-Alanyl-D-alanine [periplasm] | several | - | - | -
Arsenite transport via diffusion (extracellular to periplasm) | Arsenite [extracellular space] ⇌ Arsenite [periplasm] | several | - | - | -
Butyrate transport via diffusion (extracellular to periplasm) | Butyrate (n-C4:0) [extracellular space] ⇌ Butyrate (n-C4:0) [periplasm] | several | - | WP_012475447.1 | -
Calcium (Ca+2) transport via diffusion (extracellular to periplasm) | Calcium [extracellular space] ⇌ Calcium [periplasm] | several | 3.6.3.8 | WP_012475447.1 | -
Cadmium (Cd+2) transport via diffusion (extracellular to periplasm) | Cadmium [extracellular space] ⇌ Cadmium [periplasm] | several | - | WP_012475447.1 | -
Chloride (Cl-1) transport via diffusion (extracellular to periplasm) | Chloride [extracellular space] ⇌ Chloride [periplasm] | several | - | WP_012475447.1 | -
CO2 transport via diffusion (extracellular to periplasm) | CO2 [extracellular space] ⇌ CO2 [periplasm] | several | - | WP_012475447.1 | -
Cobalt (Co+2) transport via diffusion (extracellular to periplasm) | Co2+ [extracellular space] ⇌ Co2+ [periplasm] | several | - | WP_012475447.1 | -
Copper (Cu+2) transport via diffusion (extracellular to periplasm) | Cu2+ [extracellular space] ⇌ Cu2+ [periplasm] | several | - | WP_012475447.1 | -
Cyanide transport via diffusion (extracellular to periplasm) | Hydrogen cyanide [extracellular space] ⇌ Hydrogen cyanide [periplasm] | several | - | - | -
D-Alanine transport via diffusion (extracellular to periplasm) | D-Alanine [extracellular space] ⇌ D-Alanine [periplasm] | several | - | - | -
Ethanol transport via diffusion (extracellular to periplasm) | Ethanol [extracellular space] ⇌ Ethanol [periplasm] | several | - | WP_012475447.1 | -
Formaldehyde transport via diffusion (extracellular to periplasm) | Formaldehyde [extracellular space] ⇌ Formaldehyde [periplasm] | several | - | - | -
Iron (II) transport via diffusion (extracellular to periplasm) | Fe2+ [extracellular space] ⇌ Fe2+ [periplasm] | several | - | WP_012475447.1 | -
Iron (III) transport via diffusion (extracellular to periplasm) | Fe3+ [extracellular space] ⇌ Fe3+ [periplasm] | several | - | WP_012475447.1 | -
Formate transport via diffusion (extracellular to periplasm) | Formate [extracellular space] ⇌ Formate [periplasm] | several | - | WP_012475447.1 | -
Glycero-3-phosphoethanolamine transport via diffusion (extracellular to periplasm) | Sn-Glycero-3-phosphoethanolamine [extracellular space] ⇌ Sn-Glycero-3-phosphoethanolamine [periplasm] | several | - | - | -
D-gluconate transport via diffusion (extracellular to periplasm) | D-Gluconate [extracellular space] ⇌ D-Gluconate [periplasm] | several | - | - | -
Glucose transport via diffusion (extracellular to periplasm) | D-Glucose [extracellular space] ⇌ D-Glucose [periplasm] | several | - | - | -
D-glucuronat transport via diffusion (extracellular to periplasm) | D-Glucuronate [extracellular space] ⇌ D-Glucuronate [periplasm] | several | - | WP_012475447.1 | -
Glycerol transport via diffusion (extracellular to periplasm) | Glycerol [extracellular space] ⇌ Glycerol [periplasm] | several | - | WP_012475447.1 | -
H2O transport via diffusion (extracellular to periplasm) | H2O [extracellular space] ⇌ H2O [periplasm] | several | - | WP_012475105.1 or WP_012475447.1 (can also be spontaneous) | -
Hydrogen transport via diffusion (extracellular to periplasm) | H2 [extracellular space] ⇌ H2 [periplasm] | several | - | WP_012475447.1 | -
Proton transport via diffusion (extracellular to periplasm) | H+ [extracellular space] ⇌ H+ [periplasm] | several | - | WP_012475447.1 | -
Hypoxanthine transport via diffusion (extracellular to periplasm) | Hypoxanthine [extracellular space] ⇌ Hypoxanthine [periplasm] | several | - | WP_012475447.1 | -
L-isoleucine transport via diffusion (extracellular to periplasm) | L-Isoleucine [extracellular space] ⇌ L-Isoleucine [periplasm] | several | - | WP_012475447.1 | -
Inositol transport via diffusion (extracellular to periplasm) | Myo-Inositol [extracellular space] ⇌ Myo-Inositol [periplasm] | several | - | - | -
Potassium transport via diffusion (extracellular to periplasm) | Potassium [extracellular space] ⇌ Potassium [periplasm] | several | - | WP_012475447.1 | -
L-alanyl-L-glutamate transport via diffusion (extracellular to periplasm) | L-alanine-L-glutamate [extracellular space] ⇌ L-alanine-L-glutamate [periplasm] | several | - | - | -
L-leucine transport via diffusion (extracellular to periplasm) | L-Leucine [extracellular space] ⇌ L-Leucine [periplasm] | several | - | WP_012475447.1 | -
Methanol transport via diffusion (extracellular to periplasm) | Methanol [extracellular space] ⇌ Methanol [periplasm] | several | - | WP_012475447.1 | -
Magnesium (Mg+2) transport via diffusion (extracellular to periplasm) | Magnesium [extracellular space] ⇌ Magnesium [periplasm] | several | - | WP_012475447.1 | -
Manganese (Mn+2) transport via diffusion (extracellular to periplasm) | Mn2+ [extracellular space] ⇌ Mn2+ [periplasm] | several | - | WP_012475447.1 | -
Sodium transport via diffusion (extracellular to periplasm) | Sodium [extracellular space] ⇌ Sodium [periplasm] | several | - | WP_012475447.1 | -
Ammonia transport via diffusion (extracellular to periplasm) | Ammonium [extracellular space] ⇌ Ammonium [periplasm] | several | - | WP_012475447.1 (can also be spontaneous) | -
Nitrite transport via diffusion (extracellular to periplasm) | Nitrite [extracellular space] ⇌ Nitrite [periplasm] | several | - | WP_012475447.1 | -
Nitrate transport via diffusion (extracellular to periplasm) | Nitrate [extracellular space] ⇌ Nitrate [periplasm] | several | - | WP_012475447.1 | -
Phosphate transport via diffusion (extracellular to periplasm) | Phosphate [extracellular space] ⇌ Phosphate [periplasm] | several | - | WP_012475447.1 | -
Propionate transport via diffusion | Propionate (n-C3:0) [extracellular space] ⇌ Propionate (n-C3:0) [periplasm] | several | - | WP_012475447.1 | -
L-Prolinylglycine transport via diffusion (extracellular to periplasm) | L-Prolinylglycine [extracellular space] ⇌ L-Prolinylglycine [periplasm] | several | - | - | -
Putrescine transport via diffusion (extracellular to periplasm) | Putrescine [extracellular space] ⇌ Putrescine [periplasm] | several | - | - | -
Pyruvate transport via diffusion (extracellular to periplasm) | Pyruvate [extracellular space] ⇌ Pyruvate [periplasm] | several | - | WP_012475447.1 | -
Ribose transport via diffusion (extracellular to periplasm) | D-Ribose [extracellular space] ⇌ D-Ribose [periplasm] | several | - | - | -
Sulfite transport via diffusion (extracellular to periplasm) | Sulfite [extracellular space] ⇌ Sulfite [periplasm] | several | - | WP_012475447.1 | -
Sulfate transport via diffusion (extracellular to periplasm) | Sulfate [extracellular space] ⇌ Sulfate [periplasm] | several | - | WP_012475447.1 | -
Thiocyanate transport via diffusion (extracellular to periplasm) | Thiocyanate [extracellular space] ⇌ Thiocyanate [periplasm] | several | - | - | -
Thiosulfate transport via diffusion (extracellular to periplasm) | Thiosulfate [extracellular space] ⇌ Thiosulfate [periplasm] | several | - | WP_012475447.1 | -
L-valine transport via diffusion (extracellular to periplasm) | L-Valine [extracellular space] ⇌ L-Valine [periplasm] | several | - | WP_012475447.1 | -
Zinc (Zn+2) transport via diffusion (extracellular to periplasm) | Zinc [extracellular space] ⇌ Zinc [periplasm] | several | - | WP_012475447.1 | -